GCA_003086375-draft (mjrimon/Sulfolobus-panGEM): TCA cycle VIII (Chlamydia)
Organism: an organism or community that the file does not name
16 reactions and 6 genes.

- 2-Oxoglutarate + L-Aspartate ⇌ L-Glutamate + Oxaloacetate in the cytosol. L-Aspartate:2-oxoglutarate aminotransferase (EC 2.6.1.1), encoded by PVU69375.1 or PVU70880.1.
- 2-Oxoglutarate + L-Phenylalanine ⇌ L-Glutamate + Phenylpyruvate in the cytosol. L-Phenylalanine:2-oxoglutarate aminotransferase (EC 2.6.1.1, 2.6.1.57, 2.6.1.27), encoded by PVU69375.1 or PVU70880.1.
- 2-Oxoglutarate + L-Tyrosine ⇌ L-Glutamate + p-hydroxyphenylpyruvate in the cytosol. L-Tyrosine:2-oxoglutarate aminotransferase (EC 2.6.1.57), encoded by PVU69375.1 or PVU70880.1.
- 2-Oxoglutarate + L-Cysteine ⇌ L-Glutamate + Mercaptopyruvate in the cytosol. L-Cysteine:2-oxoglutarate aminotransferase (EC 2.6.1.1), encoded by PVU69375.1 or PVU70880.1.
- 2-Oxoglutarate + L-Cysteate ⇌ L-Glutamate + 3-Sulfopyruvate in the cytosol. L-Cysteate:2-oxoglutarate aminotransferase (EC 2.6.1.1), encoded by PVU69375.1 or PVU70880.1.
- 2-Oxoglutarate + 3-Sulfinoalanine ⇌ L-Glutamate + 3-Sulfinopyruvate in the cytosol. 3-Sulfino-L-alanine:2-oxoglutarate aminotransferase (EC 2.6.1.1), encoded by PVU69375.1 or PVU70880.1.
- 2-Oxoglutarate + (2S,4R)-2-amino-4-hydroxypentanedioate ⇌ L-Glutamate + (2R)-2-hydroxy-4-oxopentanedioate in the cytosol. L-erythro-4-Hydroxyglutamate:2-oxoglutarate aminotransferase (EC 2.6.1.1), encoded by PVU69375.1 or PVU70880.1.
- L-Malate ⇌ H2O + Fumarate in the cytosol. (S)-malate hydro-lyase (fumarate-forming) (EC 4.2.1.2), encoded by PVU70600.1.
- Fumarate + Menaquinol 8 → Succinate + Menaquinone 8 in the cytosol. fumarate reductase (EC 1.3.5.1), encoded by PVU70843.1.
- ATP + CoA + Succinate ⇌ ADP + Phosphate + Succinyl-CoA in the cytosol. Succinate:CoA ligase (ADP-forming) (EC 6.2.1.5), encoded by PVU70777.1 and PVU70778.1.
- Succinate + Ubiquinone-8 → Fumarate + Ubiquinol-8 in the cytosol. fumarate reductase complex (i.e. FRD, involved in anaerobic respiration, repressed in aerobic respiration) (EC 1.3.5.1), encoded by PVU70843.1.
- Fumarate + 2-Demethylmenaquinol 8 → Succinate + 2-Demethylmenaquinone 8 in the cytosol. fumarate reductase (EC 1.3.5.1), encoded by PVU70843.1.
- Succinate + Ubiquinone-6 → Fumarate + Ubiquinol-6 in the cytosol. Succinic dehydrogenase (EC 1.3.5.1), encoded by PVU70843.1.
- Fumarate [cytosol] + mql7 [extracellular space] ⇌ Succinate [cytosol] + Menaquinone 7 [extracellular space]. succinate dehydrogenase (menaquinol 7:0 proton) (EC 1.3.5.1), encoded by PVU70843.1.
- Fumarate [cytosol] + methymenaquinol 7 [extracellular space] → Succinate [cytosol] + methylmenaquinone 7 [extracellular space]. succinate dehydrogenase (methylmenaquinol 7: 0proton) (EC 1.3.5.1), encoded by PVU70843.1.
- H+ + ATP + CoA + Itaconate ⇌ ADP + Phosphate + Itaconyl-CoA in the cytosol. Itaconate:CoA ligase (ADP-forming) (EC 6.2.1.5), encoded by PVU70777.1 and PVU70778.1.